SRR9220207.asm1 (Gibbons-Lab/2021_microbiome_course_data): Histidine metabolism
Organism: an organism or community that the file does not name
11 reactions and 3 genes.
The model file names no subsystems; reactions are grouped by the subsystem or pathway that their identifiers have in BiGG, VMH, KEGG or MetaCyc, so a group may be only a fragment of its pathway.

1. Phosphoribosylpyrophosphate synthetase (PRPPS), EC 2.7.6.1
   ATP + Alpha-D-Ribose 5-phosphate ⇌ AMP + H+ + 5-Phospho-alpha-D-ribose 1-diphosphate  (cytosol)
   Genes: k141_119_19 or k141_153_24

2. ATP phosphoribosyltransferase (ATPPRT), EC 2.4.2.17
   ATP + 5-Phospho-alpha-D-ribose 1-diphosphate → Diphosphate + 1-(5-Phosphoribosyl)-ATP  (cytosol)

3. Phosphoribosyl-ATP pyrophosphatase (PRATPP), EC 3.6.1.31
   H2O + 1-(5-Phosphoribosyl)-ATP → H+ + Diphosphate + 1-(5-Phosphoribosyl)-AMP  (cytosol)

4. Phosphoribosyl-AMP cyclohydrolase (PRAMPC), EC 3.5.4.19
   H2O + 1-(5-Phosphoribosyl)-AMP → 1-(5-Phosphoribosyl)-5-[(5-phosphoribosylamino)methylideneamino]imidazole-4-carboxamide  (cytosol)

5. 1-(5-phosphoribosyl)-5-[(5-phosphoribosylamino)methylideneamino)imidazole-4-carboxamide isomerase (PRMICI), EC 5.3.1.16
   1-(5-Phosphoribosyl)-5-[(5-phosphoribosylamino)methylideneamino]imidazole-4-carboxamide ⇌ 5-[(5-phospho-1-deoxyribulos-1-ylamino)methylideneamino]-1-(5-phosphoribosyl)imidazole-4-carboxamide  (cytosol)

6. Imidazole-glycerol-3-phosphate synthase (IG3PS), EC 2.4.2.-, 4.1.3.-
   L-Glutamine + 5-[(5-phospho-1-deoxyribulos-1-ylamino)methylideneamino]-1-(5-phosphoribosyl)imidazole-4-carboxamide → 5-Amino-1-(5-Phospho-D-ribosyl)imidazole-4-carboxamide + D-erythro-1-(Imidazol-4-yl)glycerol 3-phosphate + L-Glutamate + H+  (cytosol)

7. Histidinol-phosphatase (HISTP), EC 3.1.3.15
   H2O + L-Histidinol phosphate → L-Histidinol + Phosphate  (cytosol)

8. Histidinol dehydrogenase, cytosol (HDH), EC 1.1.1.23
   H2O + L-Histidinol + 2 NAD+ → 3 H+ + L-Histidine + 2 NADH  (cytosol)

9. Histidase r (HISDr), EC 4.3.1.3
   L-Histidine → Ammonium + Urocanate  (cytosol)

10. Urocanase (URCN), EC 4.2.1.49
   H2O + Urocanate → 4-Imidazolone-5-propanoate  (cytosol)

11. Imidazolonepropionase (IZPN), EC 3.5.2.7
   4-Imidazolone-5-propanoate + H2O → N-Formimidoyl-L-glutamate  (cytosol)
   Genes: k141_111_23